NAD metabolism in Bacteroides sp 2 2 4
Subsystem of AGORA2 Bacteroides sp 2 2 4, a genome-scale metabolic model of Bacteroides sp 2 2 4, version 2.01. It holds 16 reactions and 16 genes.

1. L-aspartate oxidase, EC 1.4.3.16
   L-aspartate + H2O + O2 => Hydrogen peroxide + Ammonium + Oxaloacetate  (cytosol)
   Genes: 469590.5.peg.1405

2. L-aspartate oxidase, EC 1.4.3.16
   L-aspartate + O2 => Hydrogen peroxide + H+ + Iminoaspartate  (cytosol)
   Genes: 469590.5.1405.peg

3. quinolinate synthase, EC 4.1.99.-
   Dihydroxyacetone phosphate + Iminoaspartate => 2 H2O + phosphate + quinolinate(2-)  (cytosol)
   Genes: 469590.5.1353.peg

4. Nicotinate-Nucleotide Diphosphorylase (Carboxylating), EC 2.4.2.19
   2 H+ + 5-Phospho-alpha-D-ribose 1-diphosphate + quinolinate(2-) => CO2 + Nicotinate D-ribonucleotide + Diphosphate  (cytosol)
   Genes: 469590.5.69.peg

5. Nicotinate-Nucleotide Adenylyltransferase, EC 2.7.7.1, 2.7.7.18
   ATP + H+ + Nicotinate D-ribonucleotide => Deamino-NAD+ + Diphosphate  (cytosol)
   Genes: 469590.5.3332.peg

6. NAD synthase (nh3), EC 6.3.1.5, 6.3.5.1
   ATP + Deamino-NAD+ + Ammonium => AMP + H+ + NAD+ + Diphosphate  (cytosol)
   Genes: 469590.5.984.peg

7. NAD Synthase (Glutamine-Hydrolysing), EC 6.3.5.1
   ATP + Deamino-NAD+ + L-glutamine + H2O => AMP + L-glutamate + H+ + NAD+ + Diphosphate  (cytosol)
   Genes: 469590.5.peg.984

8. Nicotinate-nucleotide dimethylbenzimidazole phosphoribosyltransferase, EC 2.4.2.21
   5,6-Dimethylbenzimidazole + Nicotinate D-ribonucleotide => N1-(5-Phospho-alpha-D-ribosyl)-5,6-dimethylbenzimidazole + H+ + Nicotinate  (cytosol)
   Genes: 469590.5.peg.3160

9. NAPRTase, EC 2.4.2.11
   H+ + Nicotinate + 5-Phospho-alpha-D-ribose 1-diphosphate => Nicotinate D-ribonucleotide + Diphosphate  (cytosol)
   Genes: 469590.5.peg.3351

10. Nicotinate D-Ribonucleotide Phosphohydrolase, EC 3.1.3.-, 3.1.3.5
   H2O + Nicotinate D-ribonucleotide => Nicotinate D-ribonucleoside + phosphate  (cytosol)
   Genes: 469590.5.peg.2587 or (469590.5.peg.379 and 469590.5.peg.380 and 469590.5.peg.381)

11. Nicotinate D-Ribonucleoside Kinase, EC 2.7.1.173
   ATP + Nicotinate D-ribonucleoside => ADP + H+ + Nicotinate D-ribonucleotide  (cytosol)

12. nucleotide phosphatase, EC 2.4.2.1
   H+ + Nicotinate + alpha-D-Ribose 1-phosphate <=> Nicotinate D-ribonucleoside + phosphate  (cytosol)
   Genes: 469590.5.peg.26 or 469590.5.peg.718

13. L-aspartate oxidase, EC 1.4.3.16
   L-aspartate + FMN => Reduced FMN + H+ + Iminoaspartate  (cytosol)
   Genes: 469590.5.peg.1405

14. NAD Kinase, EC 2.7.1.23
   ATP + NAD+ => ADP + H+ + NADP+  (cytosol)
   Genes: 469590.5.peg.4021

15. NAD kinase (dTTP), EC 2.7.1.23
   dTTP + NAD+ => dTDP + H+ + NADP+  (cytosol)
   Genes: 469590.5.peg.4021

16. Purine-Nucleoside Phosphorylase, EC 2.4.2.-, 2.4.2.1
   phosphate + N-Ribosylnicotinamide <=> H+ + Nicotinamide + alpha-D-Ribose 1-phosphate  (cytosol)
   Genes: 469590.5.peg.26 or 469590.5.peg.718